One subsystem of SRR22360846_bin.1 (ParkinsonLab/Chicken_microbiome), a genome-scale metabolic model of an organism or community that the file does not name: 9 reactions and 1 gene.

reaction | equation | compartment | EC | gene rule | PMID
D-Fructose 6-phosphate:D-glyceraldehyde-3-phosphate glycolaldehyde transferase | D-fructose-6-phosphate + Glyceraldehyde3-phosphate <=> D-Xylulose5-phosphate + D-Erythrose4-phosphate | cytosol | 2.2.1.1 | k141_14687_7151_9106 | -
Sedoheptulose-7-phosphate:D-glyceraldehyde-3-phosphate glycolaldehyde transferase | Glyceraldehyde3-phosphate + Sedoheptulose7-phosphate <=> ribose-5-phosphate + D-Xylulose5-phosphate | cytosol | 2.2.1.1 | k141_14687_7151_9106 | -
sedoheptulose-7-phosphate:D-glyceraldehyde-3-phosphate glycolaldehydetransferase | ribose-5-phosphate + Aminofructose 6-phosphate <=> Sedoheptulose7-phosphate + Iminoerythrose 4-phosphate | cytosol | 2.2.1.1 | k141_14687_7151_9106 | -
D-Sedoheptulose-7-phosphate:thiamin diphosphate glycolaldehydetransferase | Sedoheptulose7-phosphate + TPP <=> ribose-5-phosphate + 2-(1,2-Dihydroxyethyl)-TPP | cytosol | 2.2.1.1 | k141_14687_7151_9106 | -
D-xylulose-5-phosphate:thiamin diphosphate glycolaldehydetransferase | D-Xylulose5-phosphate + TPP <=> Glyceraldehyde3-phosphate + 2-(1,2-Dihydroxyethyl)-TPP | cytosol | 2.2.1.1 | k141_14687_7151_9106 | -
Sedoheptulose-7-phosphate:D-glyceraldehyde-3-phosphate glycolaldehyde transferase | Glyceraldehyde3-phosphate + Sedoheptulose7-phosphate <=> D-Xylulose5-phosphate + alpha-D-Ribose 5-phosphate | cytosol | 2.2.1.1 | k141_14687_7151_9106 | -
beta-D-Fructose 6-phosphate:D-glyceraldehyde-3-phosphate glycolaldehyde transferase | Glyceraldehyde3-phosphate + 6-O-phosphonato-beta-D-fructofuranose <=> D-Xylulose5-phosphate + D-Erythrose4-phosphate | cytosol | 2.2.1.1 | k141_14687_7151_9106 | -
sedoheptulose-7-phosphate:D-glyceraldehyde-3-phosphate glycolaldehydetransferase | Aminofructose 6-phosphate + alpha-D-Ribose 5-phosphate <=> Sedoheptulose7-phosphate + Iminoerythrose 4-phosphate | cytosol | 2.2.1.1 | k141_14687_7151_9106 | -
D-Sedoheptulose-7-phosphate:thiamin diphosphate glycolaldehydetransferase | Sedoheptulose7-phosphate + TPP <=> 2-(1,2-Dihydroxyethyl)-TPP + alpha-D-Ribose 5-phosphate | cytosol | 2.2.1.1 | k141_14687_7151_9106 | -

Subsystem: pentose phosphate pathway (non-oxidative branch)